One subsystem of Bacillus cereus AH187 (F4810/72) (Tharos-ux/miscoto_tp), a genome-scale metabolic model of Bacillus cereus AH187: 5 reactions and 17 genes.

1. galactose-1-phosphate uridylyltransferase, EC 2.7.7.12
   H+ + UTP + (2R,3R,4S,5R,6R)-3,4,5-trihydroxy-6-(hydroxymethyl)oxan-2-yl phosphate ⇌ Diphosphate + UDP-D-galactose(2-)  (cytosol)
   Genes: 6666666.58844.peg.2293 or 6666666.58844.peg.540

2. UDPglucose 4-epimerase, EC 5.1.3.2
   UDPglucose ⇌ UDP-D-galactose(2-)  (cytosol)
   Genes: 6666666.58844.peg.5562 or 6666666.58844.peg.597 or 6666666.58844.peg.3574 or 6666666.58844.peg.5759 or 6666666.58844.peg.1529 or 6666666.58844.peg.5559 or 6666666.58844.peg.5754 or 6666666.58844.peg.5571

3. UTP-glucose-1-phosphate uridylyltransferase, EC 2.7.7.9
   H+ + UTP + D-Glucose 1-phosphate ⇌ Diphosphate + UDPglucose  (cytosol)
   Genes: 6666666.58844.peg.5192 or 6666666.58844.peg.5574

4. b-galactosidase, EC 3.2.1.23
   H2O + Lactose → D-glucose + D-Galactose  (cytosol)
   Genes: 6666666.58844.peg.596 or 6666666.58844.peg.608 or 6666666.58844.peg.202 or 6666666.58844.peg.2850

5. Tagatose-bisphosphate aldolase, EC 4.1.2.40
   D-Tagatose 1,6-biphosphate ⇌ Dihydroxyacetone phosphate + Glyceraldehyde 3-phosphate  (cytosol)
   Genes: 6666666.58844.peg.2290

Genes: 6666666.58844.peg.2293, 6666666.58844.peg.540, 6666666.58844.peg.5192, 6666666.58844.peg.5574, 6666666.58844.peg.596, 6666666.58844.peg.608, 6666666.58844.peg.202, 6666666.58844.peg.2850, 6666666.58844.peg.2290, 6666666.58844.peg.5562, 6666666.58844.peg.597, 6666666.58844.peg.3574, 6666666.58844.peg.5759, 6666666.58844.peg.1529, 6666666.58844.peg.5559, 6666666.58844.peg.5754, 6666666.58844.peg.5571

Subsystem: Galactose metabolism